Anaplasma marginale str. St. Maries (ModelSEED/ProjectNotebooks): Exchange and demand reactions
Organism: Anaplasma marginale str. St. Maries
34 reactions.

Boundary reactions, extracellular space, both ways: H2O; L-methionine R-oxide; Sulfate; Zn2+; CO2; L-Alanine; Cu2+; Mg; Ala-Leu; Co2+; 4-Hydroxybenzoate; L-Isoleucine; K+; Phosphate; L-Histidine; Na+; Ca2+; O2; L-Methionine S-oxide; L-Methionine; Urea; L-Proline; L-Cysteine; Fe2+; L-Phenylalanine; Folate; H+; Thiamin; Cl-; Mn2+; D-Methionine; fe3; L-Tryptophan.

Boundary reactions, cytosol, both ways: Biomass.